A KEGG organism pathway
Organism: Alteromonas stellipolaris LMG 21856 (Prokaryotes > Bacteria > other Gammaproteobacteria > Alteromonas)
Projected from a reference pathway through KEGG orthologs, so not all of it need apply to this organism.

[Interactions and regulation (reference wiring, genes placed by orthology)]
- AOR13_2233 [glrK] activates AOR13_2231 [glrR] by phosphorylation.
- AOR13_1028 [crp]/AOR13_64 [crp] induces expression of AOR13_3843 [zur].

[Genes]
- AOR13_3854: tRNA-binding protein Hfq [K03666]
- AOR13_2118: Anthranilate synthase, aminase component [K01657; EC 4.1.3.27]
- AOR13_2119: Anthranilate synthase, amidotransferase component [K01658; EC 4.1.3.27]
- AOR13_2574: dTDP-rhamnosyl transferase RfbF [K12990; EC 2.4.1.-]
- AOR13_2156: 2-keto-3-deoxy-D-arabino-heptulosonate-7-phosphate synthase II [K01626; EC 2.5.1.54]
- AOR13_2244: 2-keto-3-deoxy-D-arabino-heptulosonate-7-phosphate synthase I alpha [K01626; EC 2.5.1.54]
- AOR13_2233: sensor-like histidine kinase YfhK [K07711; EC 2.7.13.3]
- AOR13_2231: sensory histidine kinase YfhA [K07715]
- AOR13_3938: Glutamate decarboxylase, eukaryotic type [K01580; EC 4.1.1.15]
- AOR13_265: ABC transporter, binding protein [K02055]
- AOR13_2706: Extracellular ligand-binding receptor [K01999]
- AOR13_312: Pectate lyase precursor [K01728; EC 4.2.2.2]
- AOR13_1205: Long-chain-fatty-acid-CoA ligase [K01897; EC 6.2.1.3]
- AOR13_2783: Long-chain-fatty-acid-CoA ligase [K01897; EC 6.2.1.3]
- AOR13_971: Long-chain-fatty-acid-CoA ligase [K01897; EC 6.2.1.3]
- AOR13_1028: transcriptional regulator, Crp/Fnr [K10914]
- AOR13_64: transcriptional regulator, Crp/Fnr [K10914]
- AOR13_3843: Zinc uptake regulation protein ZUR [K09823]
- AOR13_3320: GTP cyclohydrolase II [K01497; EC 3.5.4.25]
- AOR13_873: Diaminohydroxyphosphoribosylaminopyrimidine deaminase [K11752; EC 3.5.4.26, 1.1.1.193]
- AOR13_1070: hypothetical protein [K09936]
- AOR13_2950: RND efflux system, outer membrane lipoprotein, NodT [K18139]
- AOR13_3527: Inner membrane protein translocase component YidC, long form [K03217]
- AOR13_4013: Alkaline serine protease [K14645; EC 3.4.21.-]
- AOR13_2711: Protein-export membrane protein SecD [K12257]
- AOR13_3902: Preprotein translocase subunit SecE [K03073]
- AOR13_1753: Preprotein translocase subunit SecG [K03075]
- AOR13_4026: Preprotein translocase secY subunit [K03076]
- AOR13_765: Preprotein translocase subunit YajC [K03210]
- AOR13_434: Protein export cytoplasm protein SecA ATPase RNA helicase [K03070; EC 7.4.2.8]
- AOR13_3950: Signal recognition particle receptor protein FtsY [K03110]
- AOR13_3069: Protein export cytoplasm chaperone protein [K03071]
- AOR13_2265: Signal recognition particle, subunit Ffh SRP54 [K03106; EC 3.6.5.4]
- AOR13_157: hypothetical protein [K08777; EC 3.4.24.-]
- AOR13_1991: Signal transduction histidine kinase
- AOR13_2519: hypothetical protein

The pathway described above: Quorum sensing - Alteromonas stellipolaris LMG 21856
KEGG pathway asp02024
Class: Cellular Processes > Cellular community - prokaryotes
